tRNA metabolism in Saccharomyces cerevisiae S288C
Subsystem of Model Exported from COBRA Toolbox (hongzhonglu/yeast_GEM_multi_omics_analysis), a genome-scale metabolic model of Saccharomyces cerevisiae S288C. It holds 25 reactions and 25 genes.

1. arginyl-tRNA synthetase (r_0209)
   ATP + L-arginine + tRNA(Arg) → AMP + Arg-tRNA(Arg) + diphosphate  (cytoplasm)
   Genes: YDR341C

2. Asparaginyl-tRNA synthetase (r_0212)
   ATP + L-asparagine + tRNA(Asn) → AMP + Asn-tRNA(Asn) + diphosphate  (cytoplasm)
   Genes: DED81

3. Aspartyl-tRNA synthetase (r_0220)
   ATP + L-aspartate + tRNA(Asp) → AMP + Asp-tRNA(Asp) + diphosphate  (cytoplasm)
   Genes: DPS1

4. cysteinyl-tRNA synthetase (r_0313)
   ATP + L-cysteine + tRNA(Cys) → AMP + Cys-tRNA(Cys) + diphosphate  (cytoplasm)
   Genes: CRS1

5. glutaminyl-tRNA synthetase (r_0478)
   ATP + L-glutamine + tRNA(Gln) → AMP + diphosphate + Gln-tRNA(Gln)  (cytoplasm)
   Genes: GLN4

6. glutamyl-tRNA synthetase (r_0479)
   ATP + L-glutamate + tRNA(Glu) → AMP + diphosphate + Glu-tRNA(Glu)  (cytoplasm)
   Genes: GUS1

7. histidyl-tRNA synthetase (r_0539)
   ATP + L-histidine + tRNA(His) → AMP + diphosphate + His-tRNA(His)  (cytoplasm)
   Genes: HTS1

8. histidyl-tRNA synthetase (r_0540)
   ATP + L-histidine + tRNA(His) → AMP + diphosphate + His-tRNA(His)  (cytoplasm)
   Genes: HTS1

9. isoleucyl-tRNA synthetase (r_0665)
   ATP + L-isoleucine + tRNA(Ile) → AMP + diphosphate + Ile-tRNA(Ile)  (cytoplasm)
   Genes: ILS1

10. leucyl-tRNA synthetase (r_0701)
   ATP + L-leucine + tRNA(Leu) → AMP + diphosphate + Leu-tRNA(Leu)  (cytoplasm)
   Genes: CDC60

11. lysyl-tRNA synthetase (r_0711)
   ATP + L-lysine + tRNA(Lys) → AMP + diphosphate + Lys-tRNA(Lys)  (cytoplasm)
   Genes: KRS1

12. methionyl-tRNA synthetase (r_0729)
   ATP + L-methionine + tRNA(Met) → AMP + diphosphate + Met-tRNA(Met)  (cytoplasm)
   Genes: MES1

13. phenylalanyl-tRNA synthetase (r_0852)
   ATP + L-phenylalanine + tRNA(Phe) → AMP + diphosphate + Phe-tRNA(Phe)  (cytoplasm)
   Genes: FRS2 and FRS1

14. prolyl-tRNA synthetase (r_0941)
   ATP + L-proline + tRNA(Pro) → AMP + diphosphate + Pro-tRNA(Pro)  (cytoplasm)
   Genes: YHR020W
   Note: model.S(601,719) curated (PR #222)

15. seryl-tRNA synthetase (r_0995)
   ATP + L-serine + tRNA(Ser) → AMP + diphosphate + Ser-tRNA(Ser)  (cytoplasm)
   Genes: SES1 or DIA4

16. threonyl-tRNA synthetase (r_1042)
   ATP + L-threonine + tRNA(Thr) → AMP + diphosphate + Thr-tRNA(Thr)  (cytoplasm)
   Genes: THS1

17. tryptophanyl-tRNA synthetase (r_1057)
   ATP + L-tryptophan + tRNA(Trp) → AMP + diphosphate + Trp-tRNA(Trp)  (cytoplasm)
   Genes: WRS1

18. valyl-tRNA synthetase (r_1089)
   ATP + L-valine + tRNA(Val) → AMP + diphosphate + Val-tRNA(Val)  (cytoplasm)
   Genes: VAS1

19. valyl-tRNA synthetase (r_1090)
   ATP + L-valine + tRNA(Val) → AMP + diphosphate + Val-tRNA(Val)  (cytoplasm)
   Genes: VAS1

20. L-proline:tRNA(Pro) ligase (AMP-forming) (r_4187)
   ATP + L-proline + tRNA(Pro) → AMP + diphosphate + Pro-tRNA(Pro)  (cytoplasm)
   Genes: AIM10
   Note: added after new annotation (PR #142)

21. D-aminoacyl-tRNA deacylase (DTD) (EC 3.1.1.96) (D-tyrosyl-tRNA(Tyr) deacylase) (Gly-tRNA(Ala) deacylase) (EC 3.1.1.-) (r_4218)
   H2O + Glycyl-tRNA(Ala) ⇌ H+ + L-glycine + tRNA(Ala)  (cytoplasm)
   Genes: DTD1
   Note: added after new annotation (PR #142) | model.S(601,3584) curated (PR #222)

22. glycyl-tRNA synthetase (r_0512)
   ATP + L-glycine + tRNA(Gly) → AMP + diphosphate + Gly-tRNA(Gly)  (cytoplasm)
   Genes: GRS1 or GRS2

23. alanyl-tRNA synthetase (r_0157)
   ATP + L-alanine + tRNA(Ala) → Ala-tRNA(Ala) + AMP + diphosphate  (cytoplasm)
   Genes: ALA1

24. D-aminoacyl-tRNA deacylase (DTD) (EC 3.1.1.96) (D-tyrosyl-tRNA(Tyr) deacylase) (Gly-tRNA(Ala) deacylase) (EC 3.1.1.-) (r_4219)
   H2O + D-tyrosyl-tRNA(Tyr) ⇌ H+ + tRNA(Tyr) + D-tyrosine  (cytoplasm)
   Genes: DTD1
   Note: added after new annotation (PR #142)

25. tyrosyl-tRNA synthetase (r_1066)
   ATP + L-tyrosine + tRNA(Tyr) → AMP + diphosphate + Tyr-tRNA(Tyr)  (cytoplasm)
   Genes: TYS1

Genes: ALA1, YDR341C, DED81, DPS1, CRS1, GLN4, GUS1, GRS1, GRS2, HTS1, ILS1, CDC60, KRS1, MES1, FRS2, FRS1, YHR020W, SES1, DIA4, THS1, WRS1, TYS1, VAS1, AIM10, DTD1